GEM_coregenes_L_fermentum__in_MRS (Wannesvb/2025_GEMS_syncom_vagina): Pyrimidine metabolism
Organism: an organism or community that the file does not name
5 reactions and 3 genes.
The model file names no subsystems; reactions are grouped by the subsystem or pathway that their identifiers have in BiGG, VMH, KEGG or MetaCyc, so a group may be only a fragment of its pathway.

reaction | equation | compartment | EC | gene rule | PMID
DCMPDA: DCMP deaminase | DCMP + H2O + H+ => DUMP + Ammonium | cytosol | 3.5.4.12 | GCF_004683795_1_ASM468379v1_protein_faa_WP_003682078_1 | -
DHPD: Dihydropyrimidinase | 5,6-dihydrouracil + H2O <=> N-Carbamoyl-beta-alanine + H+ | cytosol | 3.5.2.2 | - | -
ITCY: ITP:cytidine 5'-phosphotransferase | Cytidine + ITP => CMP + H+ + IDP | cytosol | 2.7.1.48 | GCF_027857625_1_ASM2785762v1_protein_faa_WP_023466601_1 | -
PYK5: Pyruvate kinase(5) | H+ + IDP + Phosphoenolpyruvate => ITP + Pyruvate | cytosol | 2.7.1.40 | GCF_024800585_1_ASM2480058v1_protein_faa_WP_252772672_1 | -
URIK3: Uridine kinase (ITP:Uridine) | ITP + Uridine => H+ + IDP + UMP | cytosol | 2.7.1.48 | GCF_027857625_1_ASM2785762v1_protein_faa_WP_023466601_1 | -

Genes: GCF_004683795_1_ASM468379v1_protein_faa_WP_003682078_1, GCF_027857625_1_ASM2785762v1_protein_faa_WP_023466601_1, GCF_024800585_1_ASM2480058v1_protein_faa_WP_252772672_1